Gut microbiome atlas model msp_1351: Nicotinate and nicotinamide metabolism
Organism: Clostridium celatum (metagenomic species pangenome msp_1351)
12 reactions.
The model file names no subsystems; reactions are grouped by the subsystem or pathway that their identifiers have in BiGG, VMH, KEGG or MetaCyc, so a group may be only a fragment of its pathway.

1. ATP:nicotinamide-nucleotide adenylyltransferase, EC 2.7.7.1, 2.7.7.18
   ATP + Nicotinamide ribonucleotide <-> NAD + PPi  (cytosol)

2. L-aspartate oxidase, EC 1.4.3.16
   O2 + L-Aspartate -> H2O2 + H+ + Iminoaspartate  (cytosol)

3. Nicotinamide amidohydrolase, EC 3.5.1.19
   H2O + Nicotinamide -> NH3 + Niacin  (cytosol)

4. Nicotinate D-ribonucleotide:pyrophosphate phosphoribosyltransferase, EC 2.4.2.11
   PPi + Nicotinate ribonucleotide <-> H+ + PRPP + Niacin  (cytosol)

5. Nicotinate-nucleotide:pyrophosphate phosphoribosyltransferase, EC 2.4.2.19
   CO2 + PPi + Nicotinate ribonucleotide <-> 2 H+ + PRPP + Quinolinate  (cytosol)

6. nicotinate:NADP+ 6-oxidoreductase (hydroxylating), EC 1.17.1.5
   NADPH + H+ + 6-Hydroxynicotinate -> H2O + NADP + Niacin  (cytosol)

7. Nicotinamide-D-ribonucleotide amidohydrolase, EC 3.5.1.42
   H2O + Nicotinamide ribonucleotide -> NH3 + Nicotinate ribonucleotide  (cytosol)

8. ATP:nicotinamide-nucleotide adenylyltransferase, EC 2.7.7.1, 2.7.7.18
   ATP + Nicotinate ribonucleotide <-> PPi + Deamido-NAD  (cytosol)

9. Deamido-NAD+:L-glutamine amido-ligase (AMP-forming), EC 6.3.5.1
   H2O + ATP + L-Glutamine + Deamido-NAD -> NAD + PPi + AMP + L-Glutamate  (cytosol)

10. Nicotinate D-ribonucleotide phosphohydrolase, EC 3.1.3.5
   H2O + Nicotinate ribonucleotide -> Phosphate + H+ + Nicotinate D-ribonucleoside  (cytosol)

11. Nicotinamide ribonucleotide phosphohydrolase, EC 3.1.3.5
   H2O + Nicotinamide ribonucleotide -> Phosphate + H+ + N-Ribosylnicotinamide  (cytosol)

12. 2,3-Dimethylmalate hydro-lyase, EC 4.2.1.85
   2,3-Dimethylmalate <-> H2O + Dimethylmaleic acid  (cytosol)